AGORA2 Escherichia coli 96 0497: Pentose phosphate pathway
Organism: Escherichia coli 96 0497
31 reactions and 37 genes.

reaction | equation | compartment | EC | gene rule | PMID
5-dehydro-D-gluconate reductase | 5-Dehydro-D-gluconate + H+ + NADPH ⇌ D-gluconate + NADP+ | cytosol | 1.1.1.69 | - | -
Gluconate dehydratase | D-gluconate → 2-Dehydro-3-deoxy-D-gluconate + H2O | cytosol | 4.2.1.39 | WP_001273741.1 | -
gluconokinase | ATP + D-gluconate → 6-Phospho-D-gluconate + ADP + H+ | cytosol | 2.7.1.12 | (EC960497_RS05640 or WP_000108330.1) or (WP_000108330.1 or EC960497_RS05640) | -
6-phosphogluconate dehydratase | 6-Phospho-D-gluconate → 2-Dehydro-3-deoxy-D-gluconate 6-phosphate + H2O | cytosol | 4.2.1.12 | 869677.4.1960_2.peg | -
2-dehydro-3-deoxy-phosphogluconate aldolase | 2-Dehydro-3-deoxy-D-gluconate 6-phosphate → Glyceraldehyde 3-phosphate + Pyruvate | cytosol | 4.1.2.14 | - | -
2-Deoxy-D-ribose-5-phosphate acetaldehyde-lyase | 2-deoxy-D-ribose 5-phosphate(2-) ⇌ Acetaldehyde + Glyceraldehyde 3-phosphate | cytosol | 4.1.2.4 | EC960497_RS00795 | -
Transaldolase | Glyceraldehyde 3-phosphate + Sedoheptulose 7-phosphate ⇌ D-Erythrose 4-phosphate + D-Fructose 6-phosphate | cytosol | 2.2.1.2 | 869677.4.2592_41.peg or 869677.4.4710_41.peg | -
Sedoheptulose 1,7-bisphosphate D-glyceraldehyde-3-phosphate-lyase | Sedoheptulose 1,7-bisphosphate ⇌ Dihydroxyacetone phosphate + D-Erythrose 4-phosphate | cytosol | 4.1.2.13 | EC960497_RS08495 or EC960497_RS12340 | -
Transketolase | D-Erythrose 4-phosphate + D-xylulose 5-phosphate(2-) ⇌ D-Fructose 6-phosphate + Glyceraldehyde 3-phosphate | cytosol | 2.2.1.1 | 869677.4.2593_42.peg or 869677.4.3078_42.peg | -
D-xylulose-5-phosphate:thiamin diphosphate glycolaldehydetransferase | H+ + Thiamine diphosphate + D-xylulose 5-phosphate(2-) ⇌ alpha,beta-Dihydroxyethyl-ThDP + Glyceraldehyde 3-phosphate | cytosol | - | WP_000006815.1 | -
Transketolase | alpha-D-Ribose 5-phosphate + D-xylulose 5-phosphate(2-) ⇌ Glyceraldehyde 3-phosphate + Sedoheptulose 7-phosphate | cytosol | 2.2.1.1 | 869677.4.2593_42.peg or 869677.4.3078_42.peg | -
ATPSedoheptulose 7-phosphate 1-phosphotransferase | ATP + Sedoheptulose 7-phosphate → ADP + H+ + Sedoheptulose 1,7-bisphosphate | cytosol | 2.7.1.11 | EC960497_RS03025 | -
Phosphogluconate Dehydrogenase | 6-Phospho-D-gluconate + NADP+ → CO2 + NADPH + D-ribulose 5-phosphate(2-) | cytosol | 1.1.1.351, 1.1.1.44 | 869677.4.2179_18.peg | -
Ribulose 5-Phosphate 3-Epimerase | D-ribulose 5-phosphate(2-) ⇌ D-xylulose 5-phosphate(2-) | cytosol | 5.1.3.1 | EC960497_RS05905 or WP_000816280.1 | -
Ribose-5-Phosphate Isomerase | alpha-D-Ribose 5-phosphate ⇌ D-ribulose 5-phosphate(2-) | cytosol | 5.3.1.6 | 869677.4.4399_40.peg | -
Deoxyribokinase | ATP + 2-deoxy-D-ribose → 2-deoxy-D-ribose 5-phosphate(2-) + ADP + H+ | cytosol | 2.7.1.15 | WP_001300603.1 or WP_000160872.1 or EC960497_RS04040 | -
2-Deoxy-D-Ribose 1-Phosphate 1, 5-Phosphomutase Ec:5.4.2.7 | 2-Deoxy-D-ribose 1-phosphate ⇌ 2-deoxy-D-ribose 5-phosphate(2-) | cytosol | 5.4.2.7 | (WP_000090635.1 or WP_000816471.1 or EC960497_RS00785) or EC960497_RS01860 | -
beta-D-Glucose-6-phosphateNADP+ 1-oxoreductase | beta-D-glucose 6-phosphate + NADP+ ⇌ 6-phospho-D-glucono-1,5-lactone + H+ + NADPH | cytosol | 1.1.1.49 | 869677.4.1961_46.peg | -
6-Phosphogluconolactonase | 6-phospho-D-glucono-1,5-lactone + H2O → 6-Phospho-D-gluconate + H+ | cytosol | 3.1.1.31 | 869677.4.631_32.peg | -
glucose 6-phosphate dehydrogenase | D-Glucose 6-phosphate + NADP+ → 6-phospho-D-glucono-1,5-lactone + H+ + NADPH | cytosol | - | 869677.4.1961_46.peg | -
Glucose dehydrogenase (ubiquinone-8 as acceptor), periplasmatic | D-glucose [periplasm] + H2O [periplasm] + Ubiquinone-8 [cytosol] → D-gluconate [periplasm] + H+ [periplasm] + Ubiquinol-8 [cytosol] | several | - | - | -
beta-D-Glucose:quinone 1-oxoreductase (menaquinone) | beta D-glucose + Menaquinone 8 ⇌ Gluconolactone + Menaquinol 8 | cytosol | - | 869677.4.4822_17.peg | -
beta-D-Glucose:quinone 1-oxoreductase (ubiquinone), irreversible | beta D-glucose + Ubiquinone-8 → Gluconolactone + Ubiquinol-8 | cytosol | - | 869677.4.4822_17.peg | -
ATP:Sedoheptulose 1-Phosphotransferase | Sedoheptulose + ATP ⇌ Sedoheptulose 1-phosphate + ADP + H+ | cytosol | 2.7.1.3 | EC960497_RS02725 | -
L-idonate 5-dehydrogenase | 5-Dehydro-D-gluconate + H+ + NADH ⇌ L-Idonate + NAD+ | cytosol | 1.1.1.264 | - | -
Phosphopentomutase | alpha-D-Ribose 1-phosphate ⇌ alpha-D-Ribose 5-phosphate | cytosol | 5.4.2.-, 5.4.2.2, 5.4.2.7 | (EC960497_RS00785 or WP_000816471.1 or WP_000090635.1) or (EC960497_RS16020 or WP_000775800.1) or EC960497_RS01860 | -
Phosphoribosylpyrophosphate Synthetase | ATP + alpha-D-Ribose 5-phosphate ⇌ AMP + H+ + 5-Phospho-alpha-D-ribose 1-diphosphate | cytosol | 2.7.6.1 | WP_001298109.1 or EC960497_RS16840 | -
Ribokinase | ATP + D-ribose → ADP + H+ + alpha-D-Ribose 5-phosphate | cytosol | 2.7.1.15 | EC960497_RS04040 or WP_001300603.1 or WP_000160872.1 | -
D-Ribulokinase | ATP + D-ribulose → ADP + H+ + D-ribulose 5-phosphate(2-) | cytosol | 2.7.1.47 | (EC960497_RS00405 or WP_000951784.1) or (EC960497_RS12305 or WP_001195605.1) | -
L-ribulokinase (L-ribulose) | ATP + L-Ribulose → ADP + H+ + L-Ribulose 5-phosphate | cytosol | 2.7.1.16 | EC960497_RS00405 or WP_000951784.1 | -
Xylulokinase | ATP + D-xylulose → ADP + H+ + D-xylulose 5-phosphate(2-) | cytosol | 2.7.1.17 | EC960497_RS04985 | -